# Fatty acid degradation - Rickettsia prowazekii RpGvF24
KEGG pathway rpv00071
Organism: Rickettsia prowazekii RpGvF24 (Prokaryotes > Bacteria > Alphaproteobacteria > Rickettsia)
Genes are placed on KEGG's reference pathway by orthology. The organism may not use every step.
Class: Metabolism > Lipid metabolism

Reactions:
- trans-Hexadec-2-enoyl-CoA <=> (S)-3-Hydroxyhexadecanoyl-CoA. (S)-3-Hydroxyhexadecanoyl-CoA <=> trans-Hexadec-2-enoyl-CoA + H2O (R04738, EC 4.2.1.17). Catalysed by 3-hydroxyacyl-CoA dehydrogenase / enoyl-CoA hydratase / 3-hydroxybutyryl-CoA epimerase: MA7_02675.
- (S)-3-Hydroxyhexadecanoyl-CoA <=> 3-Oxopalmitoyl-CoA. (S)-3-Hydroxyhexadecanoyl-CoA + NAD+ <=> 3-Oxopalmitoyl-CoA + NADH + H+ (R04737, EC 1.1.1.35). Catalysed by 3-hydroxyacyl-CoA dehydrogenase / enoyl-CoA hydratase / 3-hydroxybutyryl-CoA epimerase: MA7_02675.
- trans-Tetradec-2-enoyl-CoA <=> (S)-3-Hydroxytetradecanoyl-CoA. (S)-3-Hydroxytetradecanoyl-CoA <=> trans-Tetradec-2-enoyl-CoA + H2O (R04740, EC 4.2.1.17). Catalysed by 3-hydroxyacyl-CoA dehydrogenase / enoyl-CoA hydratase / 3-hydroxybutyryl-CoA epimerase: MA7_02675.
- (S)-3-Hydroxytetradecanoyl-CoA <=> 3-Oxotetradecanoyl-CoA. (S)-3-Hydroxytetradecanoyl-CoA + NAD+ <=> 3-Oxotetradecanoyl-CoA + NADH (R04739, EC 1.1.1.35). Catalysed by 3-hydroxyacyl-CoA dehydrogenase / enoyl-CoA hydratase / 3-hydroxybutyryl-CoA epimerase: MA7_02675.
- 2-trans-Dodecenoyl-CoA <=> (S)-3-Hydroxydodecanoyl-CoA. (S)-3-Hydroxydodecanoyl-CoA <=> 2-trans-Dodecenoyl-CoA + H2O (R04170, EC 4.2.1.17). Catalysed by 3-hydroxyacyl-CoA dehydrogenase / enoyl-CoA hydratase / 3-hydroxybutyryl-CoA epimerase: MA7_02675.
- (S)-3-Hydroxydodecanoyl-CoA <=> 3-Oxododecanoyl-CoA. (S)-3-Hydroxydodecanoyl-CoA + NAD+ <=> 3-Oxododecanoyl-CoA + NADH + H+ (R04741, EC 1.1.1.35). Catalysed by 3-hydroxyacyl-CoA dehydrogenase / enoyl-CoA hydratase / 3-hydroxybutyryl-CoA epimerase: MA7_02675.
- trans-Dec-2-enoyl-CoA <=> (S)-Hydroxydecanoyl-CoA. (S)-Hydroxydecanoyl-CoA <=> trans-Dec-2-enoyl-CoA + H2O (R04744, EC 4.2.1.17). Catalysed by 3-hydroxyacyl-CoA dehydrogenase / enoyl-CoA hydratase / 3-hydroxybutyryl-CoA epimerase: MA7_02675.
- trans-Oct-2-enoyl-CoA <=> (S)-3-Hydroxyoctanoyl-CoA. (S)-3-Hydroxyoctanoyl-CoA <=> trans-Oct-2-enoyl-CoA + H2O (R04746, EC 4.2.1.17). Catalysed by 3-hydroxyacyl-CoA dehydrogenase / enoyl-CoA hydratase / 3-hydroxybutyryl-CoA epimerase: MA7_02675.
- (S)-3-Hydroxyoctanoyl-CoA <=> 3-Oxooctanoyl-CoA. (S)-3-Hydroxyoctanoyl-CoA + NAD+ <=> 3-Oxooctanoyl-CoA + NADH + H+ (R04745, EC 1.1.1.35). Catalysed by 3-hydroxyacyl-CoA dehydrogenase / enoyl-CoA hydratase / 3-hydroxybutyryl-CoA epimerase: MA7_02675.
- trans-Hex-2-enoyl-CoA <=> (S)-Hydroxyhexanoyl-CoA. (S)-Hydroxyhexanoyl-CoA <=> trans-Hex-2-enoyl-CoA + H2O (R04749, EC 4.2.1.17). Catalysed by 3-hydroxyacyl-CoA dehydrogenase / enoyl-CoA hydratase / 3-hydroxybutyryl-CoA epimerase: MA7_02675.
- (S)-Hydroxyhexanoyl-CoA <=> 3-Oxohexanoyl-CoA. (S)-Hydroxyhexanoyl-CoA + NAD+ <=> 3-Oxohexanoyl-CoA + NADH + H+ (R04748, EC 1.1.1.35). Catalysed by 3-hydroxyacyl-CoA dehydrogenase / enoyl-CoA hydratase / 3-hydroxybutyryl-CoA epimerase: MA7_02675.
- 3-Oxohexanoyl-CoA <=> Butanoyl-CoA + Acetyl-CoA. Acetyl-CoA + Butanoyl-CoA <=> CoA + 3-Oxohexanoyl-CoA (R01177, EC 2.3.1.9). Catalysed by acetyl-CoA C-acetyltransferase: MA7_03560.
- Crotonoyl-CoA <=> (S)-3-Hydroxybutanoyl-CoA. (S)-3-Hydroxybutanoyl-CoA <=> Crotonoyl-CoA + H2O (R03026, EC 4.2.1.17). Catalysed by 3-hydroxyacyl-CoA dehydrogenase / enoyl-CoA hydratase / 3-hydroxybutyryl-CoA epimerase: MA7_02675.
- (S)-3-Hydroxybutanoyl-CoA <=> Acetoacetyl-CoA. (S)-3-Hydroxybutanoyl-CoA + NAD+ <=> Acetoacetyl-CoA + NADH + H+ (R01975, EC 1.1.1.35). Catalysed by 3-hydroxyacyl-CoA dehydrogenase / enoyl-CoA hydratase / 3-hydroxybutyryl-CoA epimerase: MA7_02675.
- Acetoacetyl-CoA <=> Acetyl-CoA. 2 Acetyl-CoA <=> CoA + Acetoacetyl-CoA (R00238, EC 2.3.1.9). Catalysed by acetyl-CoA C-acetyltransferase: MA7_03560.
- (S)-3-Hydroxybutanoyl-CoA <=> (R)-3-Hydroxybutanoyl-CoA (R03276, EC 5.1.2.3). Catalysed by 3-hydroxyacyl-CoA dehydrogenase / enoyl-CoA hydratase / 3-hydroxybutyryl-CoA epimerase: MA7_02675.
- Acyl-carrier protein + Long-chain fatty acid <=> Long-chain acyl-[acyl-carrier protein]. ATP + Long-chain fatty acid + Acyl-carrier protein <=> AMP + Diphosphate + Long-chain acyl-[acyl-carrier protein] (R01406, EC 6.2.1.20). Catalysed by acyl-[acyl-carrier-protein]-phospholipid O-acyltransferase / long-chain-fatty-acid--[acyl-carrier-protein] ligase: MA7_02975.
